De Novo Triacylglycerol Biosynthesis TG(22:0/22:1(13Z)/22:5(7Z,10Z,13Z,16Z,19Z)) (SMP0019784, PW020659)

Organism: Homo sapiens
Category: Metabolic

Summary
A triglyceride (TG, triacylglycerol, TAG, or triacylglyceride) is an ester derived from glycerol and three fatty acids. Triglycerides are the main constituents of body fat in humans and other animals, as well as vegetable fat. They are also present in the blood to enable the bidirectional transference of adipose fat and blood glucose from the liver, and are a major component of human skin oils. (Wikipedia) De novo biosynthesis of triglycerides is also known as the phosphatidic acid pathway, and it is mainly associated with the liver and adipose tissue. All membrane-localized enzymes are coloured dark green in the image. First, dihydroxyacetone phosphate (or glycerone phosphate) from glycolysis is used by the cytosolic enzyme glycerol-3-phosphate dehydrogenase [NAD(+)] to synthesize sn-glycerol 3-phosphate. Second, the mitochondrial outer membrane enzyme glycerol-3-phosphate acyltransferase esterifies an acyl-group to the sn-1 position of sn-glycerol 3-phosphate to form 1-acyl-sn-glycerol 3-phosphate (lysophosphatidic acid or LPA). The next three steps are localized to the endoplasmic reticulum membrane. The enzyme 1-acyl-sn-glycerol-3-phosphate acyltransferase converts LPA into phosphatidic acid (1,2-diacyl-sn-glycerol 3-phosphate) by esterifying an acyl-group to the sn-2 position of the glycerol backbone. Next, magnesium-dependent phosphatidate phosphatase catalyzes the conversion of phosphatidic acid into diacylglycerol. Last, the enzyme diacylglycerol O-acyltransferase synthesizes triacylglycerol from diacylglycerol and a fatty acyl-CoA.

Proteins
Glycerol-3-phosphate acyltransferase 1, mitochondrial (GPAM, Q9HCL2); Glycerol-3-phosphate dehydrogenase [NAD(+)], cytoplasmic (GPD1, P21695); 1-acyl-sn-glycerol-3-phosphate acyltransferase alpha (AGPAT1, Q99943); Diacylglycerol O-acyltransferase 1 (DGAT1, O75907); Phosphatidate phosphatase LPIN1 (LPIN1, Q14693)

Metabolites
Clupanodonoyl-CoA; Coenzyme A; DG(22:0/22:1(13Z)/0:0); Dihydroxyacetone phosphate; Docosanoyl-CoA; Erucoyl-CoA; Glycerol 3-phosphate; Hydrogen Ion; LPA(22:0/0:0); NAD; NADH; PA(22:0/22:1(13Z)); Phosphate; TG(22:0/22:1(13Z)/22:5(7Z,10Z,13Z,16Z,19Z)); Water

Reactions and transport
1. NADH + Dihydroxyacetone phosphate + Hydrogen Ion => NAD + Glycerol 3-phosphate; catalyst: Glycerol-3-phosphate dehydrogenase [NAD(+)], cytoplasmic (GPD1)
2. Docosanoyl-CoA + Glycerol 3-phosphate => Coenzyme A + LPA(22:0/0:0); catalyst: Glycerol-3-phosphate acyltransferase 1, mitochondrial (GPAM)
3. LPA(22:0/0:0) + Erucoyl-CoA => Coenzyme A + PA(22:0/22:1(13Z)); catalyst: 1-acyl-sn-glycerol-3-phosphate acyltransferase alpha (AGPAT1)
4. Water + PA(22:0/22:1(13Z)) => DG(22:0/22:1(13Z)/0:0) + Phosphate; catalyst: Phosphatidate phosphatase LPIN1 (LPIN1)
5. Clupanodonoyl-CoA + DG(22:0/22:1(13Z)/0:0) => Coenzyme A + TG(22:0/22:1(13Z)/22:5(7Z,10Z,13Z,16Z,19Z)); catalyst: Diacylglycerol O-acyltransferase 1 (DGAT1)

Linked pathways
Glycolysis via Dihydroxyacetone phosphate

References
PMID 18238778, PMID 21873652, PMID 16214399, PMID 8944226, PMID 24549054, PMID 7772607, PMID 14702039, PMID 17974005